Glyoxylate and dicarboxylate metabolism in Delftia acidovorans CCUG 274B
Subsystem of AGORA2 Delftia acidovorans CCUG 274B, a genome-scale metabolic model of Delftia acidovorans CCUG 274B, version 2.01. It holds 22 reactions and 44 genes.

reaction | equation | compartment | EC | gene rule | PMID
(R)-3-Hydroxybutanoyl-CoA:NADP+ oxidoreductase | (R)-3-hydroxybutanoyl-CoA(4-) + Nicotinamide adenine dinucleotide phosphate <=> Acetoacetyl-CoA + proton + Nicotinamide adenine dinucleotide phosphate - reduced | cytosol | - | (HMPREF9701_RS26300 or HMPREF9701_RS27200 or HMPREF9701_RS16655) or (HMPREF9701_RS26300 or HMPREF9701_RS27200 or HMPREF9701_RS16655) | -
formamidase | Formamide + Water => Formate + Ammonium | cytosol | 3.5.1.49 | - | -
Formate Dehydrogenase | Formate + Nicotinamide adenine dinucleotide => Carbon dioxide + Nicotinamide adenine dinucleotide - reduced | cytosol | 1.2.1.2 | HMPREF9701_RS13300 or (HMPREF9701_RS26940 or HMPREF9701_RS26935) or HMPREF9701_RS26925 or HMPREF9701_RS26930 or HMPREF9701_RS24910 or (HMPREF9701_RS04390 or HMPREF9701_RS13305) | -
Glycoaldehyde:CO2 ligase | Carbon dioxide + glycolaldehyde => proton + 3-hydroxypyruvate | cytosol | 4.1.1.40 | HMPREF9701_RS15300 or HMPREF9701_RS18270 or WP_016449596.1 | -
hydroxypyruvate isomerase | 3-hydroxypyruvate <=> 2-Hydroxy-3-oxopropanoate | cytosol | 5.3.1.22 | WP_016445228.1 or HMPREF9701_RS17840 or HMPREF9701_RS01365 or WP_016449781.1 | -
tartronate semialdehyde reductase irreversible | 2-Hydroxy-3-oxopropanoate + proton + Nicotinamide adenine dinucleotide - reduced => D-glycerate + Nicotinamide adenine dinucleotide | cytosol | - | (WP_016449780.1 or HMPREF9701_RS17835 or HMPREF9701_RS25870) or (HMPREF9701_RS17835 or WP_016449780.1 or HMPREF9701_RS25870) | -
Glycerate Kinase | ATP + D-glycerate => D-Glycerate 2-phosphate + ADP + proton | cytosol | 2.7.1.165, 2.7.1.31 | HMPREF9701_RS21755 | -
(R,R)-tartrate carboxy-lyase (D-glycerate-forming) | proton + L-tartrate <=> Carbon dioxide + D-glycerate | cytosol | 4.1.1.73 | (HMPREF9701_RS15975 or HMPREF9701_RS17865) and (HMPREF9701_RS15975 or HMPREF9701_RS17865) | -
tartronate semialdehyde reductase, NADP | 2-Hydroxy-3-oxopropanoate + proton + Nicotinamide adenine dinucleotide phosphate - reduced <=> D-glycerate + Nicotinamide adenine dinucleotide phosphate | cytosol | 1.1.1.60 | (HMPREF9701_RS25870 or WP_016449780.1 or HMPREF9701_RS17835) or (HMPREF9701_RS25870 or WP_016449780.1 or HMPREF9701_RS17835) | -
glu-L[c]:ferredoxin oxidoreductase (transaminating) | Oxidized ferredoxin + 2 L-glutamate <=> 2-Oxoglutarate + Reduced ferredoxin + L-glutamine | cytosol | 1.4.7.1 | 883101.3.3463_5.peg | -
Glyoxylate synthase, reversible | Coenzyme A + proton + L-malate <=> Acetyl-CoA + glyoxylate + Water | cytosol | 2.3.3.9 | 883101.3.6256_45.peg | -
glyoxalate carboligase | 2 glyoxylate + proton => 2-Hydroxy-3-oxopropanoate + Carbon dioxide | cytosol | 4.1.1.47 | HMPREF9701_RS17845 or WP_016449782.1 | -
Glyoxylate Oxidase | glyoxylate + Water + Nicotinamide adenine dinucleotide => 2 proton + Nicotinamide adenine dinucleotide - reduced + oxalate(2-) | cytosol | - | WP_012207447.1 or HMPREF9701_RS30475 or HMPREF9701_RS03075 or HMPREF9701_RS26565 or HMPREF9701_RS10185 or WP_016448608.1 or HMPREF9701_RS07730 | -
Glycolate dehydrogenase (NAD) | glyoxylate + proton + Nicotinamide adenine dinucleotide - reduced => glycolate + Nicotinamide adenine dinucleotide | cytosol | 1.1.1.26 | (HMPREF9701_RS23170 and (WP_016449784.1 or HMPREF9701_RS23170)) or HMPREF9701_RS23170 | -
Glycolate oxidase | glycolate + O2 => glyoxylate + Hydrogen peroxide | cytosol | 1.1.3.15 | HMPREF9701_RS25080 and unknown gene | -
Glycolate Dehydrogenase (NADP) | glyoxylate + proton + Nicotinamide adenine dinucleotide phosphate - reduced => glycolate + Nicotinamide adenine dinucleotide phosphate | cytosol | 1.1.1.79 | (HMPREF9701_RS23170 or WP_016449784.1) and HMPREF9701_RS23170 | -
Glycolate oxidase | glycolate + Ubiquinone-8 => glyoxylate + Ubiquinol-8 | cytosol | 1.1.3.15 | HMPREF9701_RS07885 and HMPREF9701_RS07875 and HMPREF9701_RS25080 | -
Glycolate oxidase | glycolate + Menaquinone 8 => glyoxylate + Menaquinol 8 | cytosol | 1.1.3.15 | HMPREF9701_RS25080 and HMPREF9701_RS07885 and HMPREF9701_RS07875 | -
Glycolate oxidase | 2-Demethylmenaquinone 8 + glycolate => 2-Demethylmenaquinol 8 + glyoxylate | cytosol | 1.1.3.15 | HMPREF9701_RS25080 and HMPREF9701_RS07875 and HMPREF9701_RS07885 | -
Phosphoglycolate Phosphatase | 2-phosphonatoglycolate(3-) + Water => glycolate + hydrogenphosphate | cytosol | 3.1.3.18 | HMPREF9701_RS27585 or WP_016447803.1 | -
tartrate dehydrogenase | Nicotinamide adenine dinucleotide + L-tartrate <=> proton + Nicotinamide adenine dinucleotide - reduced + Oxaloglycolate | cytosol | 1.1.1.93 | ((HMPREF9701_RS17865 or HMPREF9701_RS15975) and (HMPREF9701_RS17865 or HMPREF9701_RS15975)) or (HMPREF9701_RS15975 or WP_016449786.1 or HMPREF9701_RS17865 or WP_016449730.1) | -
meso-Tartaric acid:NAD+ oxidoreductase | Nicotinamide adenine dinucleotide + meso-Tartrate <=> proton + Nicotinamide adenine dinucleotide - reduced + Oxaloglycolate | cytosol | 1.1.1.93 | ((HMPREF9701_RS15975 or HMPREF9701_RS17865) and (HMPREF9701_RS17865 or HMPREF9701_RS15975)) or (HMPREF9701_RS15975 or WP_016449786.1 or HMPREF9701_RS17865 or WP_016449730.1) | -